Oxidative Phosphorylation in an organism or community that the file does not name
Subsystem of SRR9220662.asm1 (Gibbons-Lab/2021_microbiome_course_data), a genome-scale metabolic model of an organism or community that the file does not name. It holds 60 reactions and 118 genes.
The model file names no subsystems; reactions are grouped by the subsystem or pathway that their identifiers have in BiGG, VMH, KEGG or MetaCyc, so a group may be only a fragment of its pathway.

- ADP [cytosol] + 4 H+ [periplasm] + Phosphate [cytosol] <-> ATP [cytosol] + H2O [cytosol] + 3 H+ [cytosol]. ATP synthase (four protons for one ATP) (periplasm) (EC 3.6.3.14), encoded by (k141_4_66 and k141_4_67 and k141_4_68 and k141_4_69 and k141_4_70 and k141_4_71 and k141_4_72 and k141_4_73) or (k141_4_66 and k141_4_67 and k141_4_68 and k141_4_69 and k141_4_70 and k141_4_71 and k141_4_72 and k141_4_73 and k141_4_74).
- ATP [cytosol] + Calcium [extracellular space] + H2O [cytosol] -> ADP [cytosol] + Calcium [cytosol] + H+ [cytosol] + Phosphate [cytosol]. Calcium transport via ABC system (EC 3.6.3.8), encoded by k141_30_35.
- 2 Ferrocytochrome c C42H53FeN8O6S2 + 0.5 O2 -> 2 Ferricytochrome c C42H52FeN8O6S2 + H2O in the cytosol. CYO1b, encoded by k141_64_144 and k141_64_145.
- 2 H+ [cytosol] + 0.5 O2 [cytosol] + Ubiquinol-8 [cytosol] -> H2O [cytosol] + 2 H+ [extracellular space] + Ubiquinone-8 [cytosol]. Cytochrome oxidase bd (ubiquinol-8: 2 protons), encoded by k141_95_142 or (k141_189_91 and k141_95_142) or (k141_187_90 and k141_64_142 and k141_64_143 and k141_64_144 and k141_64_145 and k141_64_146 and k141_95_142) or (k141_64_142 and k141_64_143 and k141_64_144 and k141_64_145 and k141_64_146 and k141_95_141 and k141_95_142).
- 2 H+ [cytosol] + 0.5 O2 [cytosol] + Ubiquinol-8 [cytosol] -> H2O [cytosol] + 2 H+ [periplasm] + Ubiquinone-8 [cytosol]. Cytochrome oxidase bd (ubiquinol-8: 2 protons) (periplasm), encoded by (k141_187_89 and k141_187_90) or (k141_95_141 and k141_95_142) or (k141_95_141 and k141_95_142 and k141_95_143).
- 4 H+ [cytosol] + 0.5 O2 [cytosol] + Ubiquinol-8 [cytosol] -> H2O [cytosol] + 4 H+ [periplasm] + Ubiquinone-8 [cytosol]. Cytochrome oxidase bo3 (ubiquinol-8: 4 protons) (periplasm), encoded by k141_64_143 and k141_64_144 and k141_64_145 and k141_64_146.
- 2 Ferrocytochrome c C42H53FeN8O6S2 [cytosol] + 2 H+ [cytosol] + 0.5 O2 [cytosol] -> 2 Ferricytochrome c C42H52FeN8O6S2 [cytosol] + H2O [cytosol] + 2 H+ [periplasm]. Cytochrome c oxidase aa3  2 protons1 electron    periplasm, encoded by k141_64_144 and k141_64_145.
- Formate [periplasm] + 2 H+ [cytosol] + Ubiquinone-8 [cytosol] -> CO2 [periplasm] + H+ [periplasm] + Ubiquinol-8 [cytosol]. Formate dehydrogenase (quinone-8) (periplasm), encoded by (k141_125_23 and k141_125_24) or (k141_125_23 and k141_125_24 and k141_125_25) or (k141_125_23 and k141_125_24 and k141_32_22) or (k141_32_20 and k141_32_21 and k141_32_22).
- Formate [periplasm] + 2 H+ [cytosol] + Ubiquinone-8 [cytosol] -> CO2 [cytosol] + H+ [periplasm] + Ubiquinol-8 [cytosol]. Formate dehydrogenase (quinone-8) (periplasm) (EC 1.2.2.1), encoded by (k141_125_23 and k141_125_24 and k141_125_25) or (k141_32_20 and k141_32_21 and k141_32_22).
- Glycerol 3-phosphate + Ubiquinone-8 -> Dihydroxyacetone phosphate + Ubiquinol-8 in the cytosol. Glycerol-3-phosphate dehydrogenase (ubiquinone-8), encoded by k141_59_131 or (k141_182_6 and k141_182_7) or (k141_182_6 and k141_182_7 and k141_182_8).
- D-Glucose [periplasm] + H2O [periplasm] + Ubiquinone-8 [cytosol] -> D-Gluconate [periplasm] + H+ [periplasm] + Ubiquinol-8 [cytosol]. Glucose dehydrogenase (ubiquinone-8 as acceptor) (periplasm), encoded by k141_189_38 or k141_73_77.
- Hydrogen [cytosol] + 2 H+ [cytosol] + Ubiquinone-8 [cytosol] -> 2 H+ [periplasm] + Ubiquinol-8 [cytosol]. Hydrogenase (ubiquinone-8: 2 protons) (periplasm), encoded by (k141_187_95 and k141_187_96) or (k141_77_11 and k141_77_8) or (k141_187_94 and k141_187_95 and k141_187_96) or (k141_77_10 and k141_77_11 and k141_77_8 and k141_77_9) or (k141_118_276 and k141_118_277 and k141_118_278 and k141_118_279 and k141_118_280 and k141_118_281) or (k141_118_276 and k141_118_277 and k141_118_278 and k141_118_280 and k141_118_281 and k141_145_21).
- D-Lactate + Ubiquinone-8 -> Pyruvate + Ubiquinol-8 in the cytosol. D-lactate dehydrogenase, encoded by k141_182_117 or (k141_77_32 and k141_77_33 and k141_77_34).
- H2O + Pyruvate + Ubiquinone-8 -> Acetate + CO2 + Ubiquinol-8 in the cytosol. Pyruvate oxidase, encoded by k141_189_76.
- L-Lactate + Ubiquinone-8 -> Pyruvate + Ubiquinol-8 in the cytosol. L-Lactate dehydrogenase (ubiquinone) (EC 1.1.2.3), encoded by k141_28_60 or (k141_64_24 and k141_64_25 and k141_64_26).
- 4 H+ [cytosol] + NADH [cytosol] + Ubiquinone-8 [cytosol] -> 3 H+ [periplasm] + NAD+ [cytosol] + Ubiquinol-8 [cytosol]. NADH dehydrogenase (ubiquinone-8 & 3 protons) (periplasm) (EC 1.6.5.3), encoded by (k141_171_132 and k141_171_133 and k141_171_134 and k141_171_135 and k141_171_136 and k141_171_138 and k141_171_139 and k141_171_140 and k141_171_141 and k141_171_142 and k141_171_143) or (k141_171_132 and k141_171_133 and k141_171_134 and k141_171_135 and k141_171_136 and k141_171_137 and k141_171_138 and k141_171_139 and k141_171_140 and k141_171_141 and k141_171_142 and k141_171_143 and k141_171_144).
- H+ + NADH + Ubiquinone-8 -> NAD+ + Ubiquinol-8 in the cytosol. NADH dehydrogenase (ubiquinone-8 ), encoded by k141_171_144 or k141_187_72 or k141_34_14 or k141_4_48 or k141_73_151 or (k141_125_132 and k141_171_132 and k141_171_133 and k141_171_134 and k141_171_135 and k141_171_136 and k141_171_137 and k141_171_138 and k141_171_139 and k141_171_140 and k141_171_141 and k141_171_142 and k141_171_143 and k141_171_144) or (k141_171_132 and k141_171_133 and k141_171_134 and k141_171_135 and k141_171_136 and k141_171_137 and k141_171_138 and k141_171_139 and k141_171_140 and k141_171_141 and k141_171_142 and k141_171_143 and k141_171_144 and k141_34_14).
- H+ + NADPH + Ubiquinone-8 -> NADP+ + Ubiquinol-8 in the cytosol. NADPH Quinone Reductase (Ubiquinone-8), encoded by k141_178_21 or k141_185_149.
- NAD+ + NADPH -> NADH + NADP+ in the cytosol. NAD transhydrogenase (EC 1.6.1.1, 1.6.1.2, 1.6.1.3), encoded by k141_125_132 or k141_20_9 or (k141_20_10 and k141_20_9).
- 2 H+ [cytosol] + Nitrate [cytosol] + Ubiquinol-8 [cytosol] -> H2O [cytosol] + 2 H+ [extracellular space] + Nitrite [cytosol] + Ubiquinone-8 [cytosol]. Nitrate reductase (Ubiquinol-8), encoded by k141_47_10 or (k141_32_29 and k141_32_30 and k141_32_32).
- 5 H+ + 3 NADH + Nitrite -> 2 H2O + 3 NAD+ + Ammonium in the cytosol. Nitrite Reductase (NADH) (EC 1.7.1.15, 1.7.1.4), encoded by k141_59_186 or (k141_59_185 and k141_59_186).
- 2 H+ [cytosol] + Nitrate [cytosol] + Ubiquinol-8 [cytosol] -> H2O [cytosol] + 2 H+ [periplasm] + Nitrite [cytosol] + Ubiquinone-8 [cytosol]. Nitrate reductase (Ubiquinol-8) (periplasm), encoded by (k141_32_29 and k141_32_30 and k141_32_31 and k141_32_32) or (k141_47_10 and k141_47_7 and k141_47_8 and k141_47_9).
- ATP + Phosphate -> ADP + Diphosphate in the cytosol. Polyphosphate kinase, encoded by k141_145_7.
- ATP + Diphosphate -> ADP + Inorganic triphosphate in the cytosol. Polyphosphate kinase, encoded by k141_145_7.
- 2 O2 + Ubiquinol-8 -> 2 H+ + 2 Superoxide anion + Ubiquinone-8 in the cytosol. Quinol monooxygenase (Ubiquinol-8), encoded by k141_178_22.
- FADH2 + Ubiquinone-8 -> FAD + Ubiquinol-8 in the cytosol. Succinate dehyrdogenase, encoded by k141_73_155 or (k141_95_121 and k141_95_122 and k141_95_123 and k141_95_124).
- Ubiquinone-8 + Succinate -> Fumarate + Ubiquinol-8 in the cytosol. Succinate dehydrogenase (irreversible), encoded by (k141_95_123 and k141_95_124) or (k141_95_121 and k141_95_123 and k141_95_124) or (k141_95_121 and k141_95_122 and k141_95_123 and k141_95_124).
- Ubiquinol-8 [cytosol] + Tetrathionate [periplasm] -> 2 H+ [periplasm] + Ubiquinone-8 [cytosol] + 2 Thiosulfate [periplasm]. Tetrathionate Dehydrogenase ubiquinone 8  periplasm, encoded by k141_185_127.
- 2 H+ [periplasm] + Menaquinol 8 [cytosol] + Thiosulfate [periplasm] -> Hydrogen sulfide [periplasm] + 2 H+ [cytosol] + Menaquinone 8 [cytosol] + Sulfite [periplasm]. Thiosulfate Dehydrogenase menaquinone 8  periplasm, encoded by k141_189_98 and k141_197_59 and k141_197_60.
- Formate [periplasm] + 2 H+ [cytosol] + Menaquinone 8 [cytosol] -> CO2 [periplasm] + H+ [periplasm] + Menaquinol 8 [cytosol]. Formate Dehydrogenase (menaquinone-8) (periplasm), encoded by (k141_125_23 and k141_125_24) or (k141_125_23 and k141_125_24 and k141_125_25) or (k141_125_23 and k141_125_24 and k141_32_22) or (k141_32_20 and k141_32_21 and k141_32_22).
- 2 H+ [cytosol] + Menaquinol 8 [cytosol] + 0.5 O2 [cytosol] -> H2O [cytosol] + 2 H+ [periplasm] + Menaquinone 8 [cytosol]. Cytochrome oxidase bd (menaquinol-8: 2 protons) (periplasm), encoded by (k141_187_89 and k141_187_90) or (k141_95_141 and k141_95_142) or (k141_189_90 and k141_189_91 and k141_95_141 and k141_95_142).
- Formate [periplasm] + 2 H+ [cytosol] + Menaquinone 8 [cytosol] -> CO2 [cytosol] + H+ [periplasm] + Menaquinol 8 [cytosol]. Formate Dehydrogenase (menaquinone-8) (periplasm) (EC 1.2.2.1), encoded by (k141_125_23 and k141_125_24 and k141_125_25) or (k141_32_20 and k141_32_21 and k141_32_22).
- Dimethyl sulfoxide [periplasm] + Menaquinol 8 [cytosol] -> Dimethyl sulfide [periplasm] + H2O [periplasm] + Menaquinone 8 [cytosol]. Dimethyl sulfoxide reductase (Menaquinol 8) (periplasm), encoded by k141_189_99 or k141_197_265 or (k141_189_98 and k141_189_99) or (k141_197_265 and k141_197_266) or (k141_189_100 and k141_189_98 and k141_189_99) or (k141_189_99 and k141_20_22 and k141_20_24 and k141_20_25).
- Glycerol 3-phosphate + Menaquinone 8 -> Dihydroxyacetone phosphate + Menaquinol 8 in the cytosol. Glycerol-3-phosphate dehydrogenase (menaquinone-8), encoded by k141_59_131 or (k141_182_6 and k141_182_7) or (k141_182_6 and k141_182_7 and k141_182_8).
- 2 H+ [cytosol] + Menaquinol 8 [cytosol] + Nitrate [cytosol] -> H2O [cytosol] + 2 H+ [extracellular space] + Menaquinone 8 [cytosol] + Nitrite [cytosol]. Nitrate reductase (Menaquinol-8), encoded by k141_32_29 and k141_32_30 and k141_32_32 and k141_47_10.
- Hydrogen [cytosol] + 2 H+ [cytosol] + Menaquinone 8 [cytosol] -> 2 H+ [periplasm] + Menaquinol 8 [cytosol]. Hydrogenase (menaquinone8: 2 protons) (periplasm), encoded by (k141_187_95 and k141_187_96) or (k141_77_11 and k141_77_8) or (k141_187_94 and k141_187_95 and k141_187_96) or (k141_77_10 and k141_77_11 and k141_77_8 and k141_77_9).
- 2 H+ [cytosol] + Menaquinol 8 [cytosol] + Nitrate [cytosol] -> H2O [cytosol] + 2 H+ [periplasm] + Menaquinone 8 [cytosol] + Nitrite [cytosol]. Nitrate reductase (Menaquinol-8) (periplasm), encoded by (k141_47_10 and k141_47_9) or (k141_47_10 and k141_47_7 and k141_47_9) or (k141_32_29 and k141_32_30 and k141_32_31 and k141_32_32) or (k141_47_10 and k141_47_7 and k141_47_8 and k141_47_9).
- L-Lactate + Menaquinone 8 -> Menaquinol 8 + Pyruvate in the cytosol. L-Lactate dehydrogenase (menaquinone) (EC 1.1.2.3), encoded by k141_28_60 or (k141_64_24 and k141_64_25 and k141_64_26).
- Menaquinol 8 + 2 O2 -> 2 H+ + Menaquinone 8 + 2 Superoxide anion in the cytosol. Quinol monooxygenase (menaquinol 8), encoded by k141_178_22.
- H+ + Menaquinone 8 + NADH -> Menaquinol 8 + NAD+ in the cytosol. NADH dehydrogenase (menaquinone-8 & 0 protons), encoded by k141_187_72 or k141_34_14 or k141_4_48 or k141_73_151 or (k141_118_281 and k141_171_133 and k141_171_134 and k141_171_136 and k141_171_137 and k141_171_140 and k141_171_141 and k141_171_142 and k141_171_143 and k141_171_144) or (k141_125_132 and k141_171_132 and k141_171_133 and k141_171_134 and k141_171_135 and k141_171_136 and k141_171_137 and k141_171_138 and k141_171_139 and k141_171_140 and k141_171_141 and k141_171_142 and k141_171_143 and k141_171_144) or (k141_171_132 and k141_171_133 and k141_171_134 and k141_171_135 and k141_171_136 and k141_171_137 and k141_171_138 and k141_171_139 and k141_171_140 and k141_171_141 and k141_171_142 and k141_171_143 and k141_171_144 and k141_34_14).
- Menaquinol 8 [cytosol] + Tetrathionate [periplasm] -> 2 H+ [periplasm] + Menaquinone 8 [cytosol] + 2 Thiosulfate [periplasm]. Tetrathionate Dehydrogenase menaquinone 8  periplasm, encoded by k141_185_127.
- 4 H+ [cytosol] + Menaquinone 8 [cytosol] + NADH [cytosol] -> 3 H+ [periplasm] + Menaquinol 8 [cytosol] + NAD+ [cytosol]. NADH dehydrogenase (menaquinone-8 & 3 protons) (periplasm) (EC 1.6.5.3), encoded by (k141_171_132 and k141_171_133 and k141_171_134 and k141_171_135 and k141_171_136 and k141_171_138 and k141_171_139 and k141_171_140 and k141_171_141 and k141_171_142 and k141_171_143) or (k141_171_132 and k141_171_133 and k141_171_134 and k141_171_135 and k141_171_136 and k141_171_137 and k141_171_138 and k141_171_139 and k141_171_140 and k141_171_141 and k141_171_142 and k141_171_143 and k141_171_144).
- H+ [periplasm] + Menaquinol 8 [cytosol] + Trimethylamine N-oxide [periplasm] -> H2O [periplasm] + Menaquinone 8 [cytosol] + Trimethylamine [periplasm]. Trimethylamine N-oxide reductase (menaquinol 8) (periplasm), encoded by k141_197_265 or (k141_187_79 and k141_187_80) or (k141_197_265 and k141_197_266).
- H+ + Menaquinone 8 + NADPH -> Menaquinol 8 + NADP+ in the cytosol. NADPH Quinone Reductase (Menaquinone-8), encoded by k141_178_21 or k141_187_72 or (k141_145_41 and k141_171_137).
- 2-Demethylmenaquinol 8 [cytosol] + 2 H+ [periplasm] + Thiosulfate [periplasm] -> 2-Demethylmenaquinone 8 [cytosol] + Hydrogen sulfide [periplasm] + 2 H+ [cytosol] + Sulfite [periplasm]. Thiosulfate Dehydrogenase Demethylmenaquinol 8  periplasm, encoded by k141_189_98 and k141_197_59 and k141_197_60.
- 2-Demethylmenaquinone 8 + Glycerol 3-phosphate -> 2-Demethylmenaquinol 8 + Dihydroxyacetone phosphate in the cytosol. Glycerol-3-phosphate dehydrogenase (demethylmenaquinone-8) (EC 1.1.99.5), encoded by (k141_182_6 and k141_182_7) or (k141_182_6 and k141_182_7 and k141_182_8).
- 2-Demethylmenaquinol 8 [cytosol] + Dimethyl sulfoxide [periplasm] -> 2-Demethylmenaquinone 8 [cytosol] + Dimethyl sulfide [periplasm] + H2O [periplasm]. Dimethyl sulfoxide reductase (Demethylmenaquinol 8) (periplasm), encoded by k141_189_99 or k141_197_265 or (k141_189_98 and k141_189_99) or (k141_197_265 and k141_197_266) or (k141_189_100 and k141_189_98 and k141_189_99).
- 2-Demethylmenaquinone 8 [cytosol] + Hydrogen [cytosol] + 2 H+ [cytosol] -> 2-Demethylmenaquinol 8 [cytosol] + 2 H+ [periplasm]. Hydrogenase (Demethylmenaquinone-8: 2 protons) (periplasm) (EC 1.18.99.1), encoded by (k141_187_95 and k141_187_96) or (k141_77_11 and k141_77_8) or (k141_187_94 and k141_187_95 and k141_187_96) or (k141_77_10 and k141_77_11 and k141_77_8 and k141_77_9).
- 2-Demethylmenaquinol 8 [cytosol] + Tetrathionate [periplasm] -> 2-Demethylmenaquinone 8 [cytosol] + 2 H+ [periplasm] + 2 Thiosulfate [periplasm]. Tetrathionate Dehydrogenase Demethylmenaquinol 8 periplasm, encoded by k141_185_127.
- 2-Demethylmenaquinone 8 [cytosol] + 4 H+ [cytosol] + NADH [cytosol] -> 2-Demethylmenaquinol 8 [cytosol] + 3 H+ [periplasm] + NAD+ [cytosol]. NADH dehydrogenase (demethylmenaquinone-8 & 3 protons) (periplasm) (EC 1.6.5.3), encoded by (k141_171_132 and k141_171_133 and k141_171_134 and k141_171_135 and k141_171_136 and k141_171_138 and k141_171_139 and k141_171_140 and k141_171_141 and k141_171_142 and k141_171_143) or (k141_171_132 and k141_171_133 and k141_171_134 and k141_171_135 and k141_171_136 and k141_171_137 and k141_171_138 and k141_171_139 and k141_171_140 and k141_171_141 and k141_171_142 and k141_171_143 and k141_171_144).
- 2-Demethylmenaquinol 8 [cytosol] + H+ [periplasm] + Trimethylamine N-oxide [periplasm] -> 2-Demethylmenaquinone 8 [cytosol] + H2O [periplasm] + Trimethylamine [periplasm]. Trimethylamine N-oxide reductase (demethylmenaquinol 8) (periplasm), encoded by k141_197_265 or (k141_187_79 and k141_187_80) or (k141_197_265 and k141_197_266).
- 2-Demethylmenaquinone 8 + H+ + NADH -> 2-Demethylmenaquinol 8 + NAD+ in the cytosol. NADH dehydrogenase (demethylmenaquinone-8 & 0 protons), encoded by k141_187_72 or k141_34_14 or k141_4_48 or k141_73_151 or (k141_118_281 and k141_171_133 and k141_171_134 and k141_171_136 and k141_171_137 and k141_171_140 and k141_171_141 and k141_171_142 and k141_171_143 and k141_171_144) or (k141_125_132 and k141_171_132 and k141_171_133 and k141_171_134 and k141_171_135 and k141_171_136 and k141_171_137 and k141_171_138 and k141_171_139 and k141_171_140 and k141_171_141 and k141_171_142 and k141_171_143 and k141_171_144) or (k141_171_132 and k141_171_133 and k141_171_134 and k141_171_135 and k141_171_136 and k141_171_137 and k141_171_138 and k141_171_139 and k141_171_140 and k141_171_141 and k141_171_142 and k141_171_143 and k141_171_144 and k141_34_14).
- 2-Demethylmenaquinone 8 + H+ + NADPH -> 2-Demethylmenaquinol 8 + NADP+ in the cytosol. NADPH Quinone Reductase (2-Demethylmenaquinone-8), encoded by k141_178_21.
- 2 H+ [periplasm] + Ubiquinol-8 [cytosol] + Thiosulfate [periplasm] -> Hydrogen sulfide [periplasm] + 2 H+ [cytosol] + Ubiquinone-8 [cytosol] + Sulfite [periplasm]. Thiosulfate Dehydrogenase ubiquinone 8  periplasm, encoded by k141_189_98 and k141_197_59 and k141_197_60.
- 2 H+ [extracellular space] + NADH [cytosol] + NADP+ [cytosol] -> 2 H+ [cytosol] + NAD+ [cytosol] + NADPH [cytosol]. NAD(P) transhydrogenase (EC 1.6.1.1), encoded by k141_125_132.
- 2 H+ [periplasm] + NADH [cytosol] + NADP+ [cytosol] -> 2 H+ [cytosol] + NAD+ [cytosol] + NADPH [cytosol]. NAD(P) transhydrogenase (periplasm) (EC 1.6.1.1), encoded by k141_125_132 or (k141_20_10 and k141_20_9).
- H+ + NADPH + Oxidized thioredoxin -> NADP+ + Reduced thioredoxin in the cytosol. Thioredoxin reductase (NADPH) (EC 1.6.4.5, 1.8.1.9), encoded by k141_131_65 or k141_189_92 or k141_19_6 or k141_59_32 or k141_76_14 or k141_95_26 or (k141_131_65 and k141_189_92) or (k141_131_65 and k141_59_32) or (k141_189_92 and k141_19_6).
- Ubiquinol-8 [cytosol] + Trithionate [extracellular space] -> 4 H+ [cytosol] + Ubiquinone-8 [cytosol] + Sulfite [extracellular space] + Thiosulfate [extracellular space]. Trithionate Reductase, encoded by k141_185_127.
- L-Carnitine + Crotonobetainyl-CoA <-> L-Carnitinyl-CoA + Crotonobetaine in the cytosol. Crotonobetainyl-CoA: carnitine CoA transferase (EC 2.8.3.21), encoded by k141_73_159.
- L-Carnitinyl-CoA <-> Crotonobetainyl-CoA + H2O in the cytosol. Carnityl-CoA dehydratse (EC 4.2.1.149), encoded by k141_73_161.

Genes: k141_4_66, k141_4_67, k141_4_68, k141_4_69, k141_4_70, k141_4_71, k141_4_72, k141_4_73, k141_4_74, k141_30_35, k141_73_159, k141_73_161, k141_64_144, k141_64_145, k141_95_142, k141_189_91, k141_187_90, k141_64_142, k141_64_143, k141_64_146, k141_95_141, k141_187_89, k141_189_90, k141_95_143, k141_189_99, k141_197_265, k141_189_98, k141_197_266, k141_189_100, k141_20_22, k141_20_24, k141_20_25, k141_125_23, k141_125_24, k141_125_25, k141_32_22, k141_32_20, k141_32_21, k141_59_131, k141_182_6, k141_182_7, k141_182_8, k141_189_38, k141_73_77, k141_187_95, k141_187_96, k141_77_11, k141_77_8, k141_187_94, k141_77_10, k141_77_9, k141_118_276, k141_118_277, k141_118_278, k141_118_279, k141_118_280, k141_118_281, k141_145_21, k141_182_117, k141_77_32, k141_77_33, k141_77_34, k141_28_60, k141_64_24, k141_64_25, k141_64_26, k141_187_72, k141_34_14, k141_4_48, k141_73_151, k141_171_133, k141_171_134, k141_171_136, k141_171_137, k141_171_140, k141_171_141, k141_171_142, k141_171_143, k141_171_144, k141_125_132, k141_171_132, k141_171_135, k141_171_138, k141_171_139, k141_178_21, k141_185_149, k141_145_41, k141_20_9, k141_20_10, k141_47_10, k141_32_29, k141_32_30, k141_32_32, k141_32_31, k141_47_7, k141_47_8, k141_47_9, k141_59_186, k141_59_185, k141_189_76, k141_145_7, k141_178_22, k141_73_155, k141_95_121, k141_95_122, k141_95_123, k141_95_124, k141_185_127, k141_187_79, k141_187_80, k141_131_65, k141_189_92, k141_19_6, k141_59_32, k141_76_14, k141_95_26, k141_197_59, k141_197_60